# Taurine and hypotaurine metabolism - Mycobacterium tuberculosis CCDC5180
KEGG pathway mtl00430
Organism: Mycobacterium tuberculosis CCDC5180 (Prokaryotes > Bacteria > Actinomycetota > Mycobacterium)
Derived from the reference map by orthology, which does not show that the pathway is active here.
Class: Metabolism > Metabolism of other amino acids

Phosphate acetyltransferase-acetate kinase pathway, acetyl-CoA => acetate (module M00579, complete in this genome):
Step 1: Acetyl-CoA <=> Acetyl phosphate. Acetyl-CoA + Orthophosphate <=> CoA + Acetyl phosphate (R00230, EC 2.3.1.8). Catalysed by phosphate acetyltransferase: CCDC5180_0377.
Step 2: Acetyl phosphate <=> Acetate. ATP + Acetate <=> ADP + Acetyl phosphate (R00315, EC 2.7.2.1). Catalysed by acetate kinase: CCDC5180_0378.

Further reactions:
* L-Cysteate => Taurine. L-Cysteate <=> Taurine + CO2 (R01682, EC 4.1.1.15). Catalysed by glutamate decarboxylase: CCDC5180_3132.
* L-Glutamate => 2-Oxoglutarate. L-Glutamate + NAD+ + H2O <=> 2-Oxoglutarate + Ammonia + NADH + H+ (R00243, EC 1.4.1.2). Catalysed by glutamate dehydrogenase: CCDC5180_2256.
* Taurine => 5-L-Glutamyl-taurine. (5-L-Glutamyl)-peptide + Taurine <=> Peptide + 5-L-Glutamyl-taurine (R01687, EC 2.3.2.2). Catalysed by gamma-glutamyltranspeptidase / glutathione hydrolase: CCDC5180_0707, CCDC5180_2185.
* L-Alanine <=> Pyruvate. L-Alanine + NAD+ + H2O <=> Pyruvate + Ammonia + NADH + H+ (R00396, EC 1.4.1.1). Catalysed by alanine dehydrogenase: CCDC5180_2519.
* 3-Sulfino-L-alanine => Hypotaurine. 3-Sulfino-L-alanine <=> Hypotaurine + CO2 (R02466, EC 4.1.1.15). Catalysed by glutamate decarboxylase: CCDC5180_3132.

Modules complete in this genome:
* Phosphate acetyltransferase-acetate kinase pathway, acetyl-CoA => acetate (M00579)
